bin27.mdl (vicru93/Community-scale-metabolic-modelling-in-AD): Cofactor and Prosthetic Group Biosynthesis
Organism: an organism or community that the file does not name
6 reactions and 2 genes.
The model file names no subsystems; reactions are grouped by the subsystem or pathway that their identifiers have in BiGG, VMH, KEGG or MetaCyc, so a group may be only a fragment of its pathway.

- ATP + 1-Deoxy-D-xylulose => ADP + H+ + 1-deoxy-D-xylulose5-phosphate in the cytosol. 1-Deoxy-D-xylulose kinase (EC 2.7.1.-), encoded by bin27_SPAdes_re-assembly_contigs.fa_assembly.RAST.CDS.482_mRNA and bin27_SPAdes_re-assembly_contigs.fa_assembly.RAST.CDS.482.
- 2-Octaprenyl-6-methoxyphenol + 3 H2O + 2 ATP + NAD => 2-Octaprenyl-6-methoxy-1,4-benzoquinol + NADH + 2 ADP + 2 Phosphate + 3 H+ in the cytosol. 2-octaprenyl-6-methoxyphenol hydroxylase (anaerobic), no gene assigned.
- NADH + H+ + 2-C-methyl-D-erythritol2-4-cyclodiphosphate => H2O + NAD + 1-Hydroxy-2-methyl-2-butenyl 4-diphosphate in the cytosol. 2C-methyl-D-erythritol 2,4 cyclodiphosphate dehydratase, no gene assigned.
- ProtoporphyrinogenIX + 3 Fumarate => Protoporphyrin + 3 Succinate in the cytosol. protoporphyrinogen oxidase (anaerobic) (EC 1.3.3.4), no gene assigned.
- 2-Octaprenyl3-methyl-6-methoxy- 1,4-benzoquinol + 3 H2O + 2 ATP + NAD => NADH + 2 ADP + 2 Phosphate + 3 H+ + 2-Octaprenyl-3-methyl-5-hydroxy-6-methoxy-1,4-benzoquinol in the cytosol. 2-Octaprenyl-3-methyl-6-methoxy-1,4-benzoquinol hydroxylase (anaerobic), no gene assigned.
- 2-Octaprenylphenol + 3 H2O + 2 ATP + NAD => 2-Octaprenyl-6-hydroxyphenol + NADH + 2 ADP + 2 Phosphate + 3 H+ in the cytosol. 2-Octaprenylphenol hydroxylase (anaerobic), no gene assigned.